results_no_weight_file (opencobra/cobratoolbox): rosmarinic acid biosynthesis I
Organism: Escherichia coli str. K-12 substr. MG1655
6 reactions.
The model file names no subsystems; reactions are grouped by the subsystem or pathway that their identifiers have in BiGG, VMH, KEGG or MetaCyc, so a group may be only a fragment of its pathway.

- Nicotinamide adenine dinucleotide + (R)-3-(4-Hydroxyphenyl)lactate <-> 3-(4-Hydroxyphenyl)pyruvate + H+ + Nicotinamide adenine dinucleotide - reduced in the cytosol. (R)-3-(4-hydroxyphenyl)lactate:NAD+ 2-oxidoreductase, no gene assigned.
- Nicotinamide adenine dinucleotide phosphate + (R)-3-(4-Hydroxyphenyl)lactate <-> 3-(4-Hydroxyphenyl)pyruvate + H+ + Nicotinamide adenine dinucleotide phosphate - reduced in the cytosol. (R)-3-(4-hydroxyphenyl)lactate:NADP+ 2-oxidoreductase, no gene assigned.
- Nicotinamide adenine dinucleotide + (R)-3-(4-Hydroxyphenyl)lactate <-> H+ + Nicotinamide adenine dinucleotide - reduced + 3-(4-Hydroxyphenyl)pyruvate in the extracellular space. (R)-3-(4-hydroxyphenyl)lactate:NAD+ 2-oxidoreductase, no gene assigned.
- Nicotinamide adenine dinucleotide phosphate + (R)-3-(4-Hydroxyphenyl)lactate <-> H+ + 3-(4-Hydroxyphenyl)pyruvate + Nicotinamide adenine dinucleotide phosphate - reduced in the extracellular space. (R)-3-(4-hydroxyphenyl)lactate:NADP+ 2-oxidoreductase, no gene assigned.
- Nicotinamide adenine dinucleotide + (R)-3-(4-Hydroxyphenyl)lactate <-> H+ + Nicotinamide adenine dinucleotide - reduced + 3-(4-Hydroxyphenyl)pyruvate in the periplasm. (R)-3-(4-hydroxyphenyl)lactate:NAD+ 2-oxidoreductase, no gene assigned.
- Nicotinamide adenine dinucleotide phosphate + (R)-3-(4-Hydroxyphenyl)lactate <-> H+ + 3-(4-Hydroxyphenyl)pyruvate + Nicotinamide adenine dinucleotide phosphate - reduced in the periplasm. (R)-3-(4-hydroxyphenyl)lactate:NADP+ 2-oxidoreductase, no gene assigned.